Cardiolipin Biosynthesis CL(10:0/i-15:0/i-17:0/i-21:0) (SMP0181599, PW183291)

Organism: Homo sapiens
Category: Metabolite Pathway / Metabolic

Description
Cardiolipin (CL) is an important component of the inner mitochondrial membrane where it constitutes about 20% of the total lipid composition. It is essential for the optimal function of numerous enzymes that are involved in mitochondrial energy metabolism (Wikipedia). Cardiolipin biosynthesis occurs mainly in the mitochondria, but there also exists an alternative synthesis route for CDP-diacylglycerol that takes place in the endoplasmic reticulum. This second route may supplement this pathway. All membrane-localized enzymes are coloured dark green in the image. First, dihydroxyacetone phosphate (or glycerone phosphate) from glycolysis is used by the cytosolic enzyme glycerol-3-phosphate dehydrogenase [NAD(+)] to synthesize sn-glycerol 3-phosphate. Second, the mitochondrial outer membrane enzyme glycerol-3-phosphate acyltransferase esterifies an acyl-group to the sn-1 position of sn-glycerol 3-phosphate to form 1-acyl-sn-glycerol 3-phosphate (lysophosphatidic acid or LPA). Third, the enzyme 1-acyl-sn-glycerol-3-phosphate acyltransferase converts LPA into phosphatidic acid (PA or 1,2-diacyl-sn-glycerol 3-phosphate) by esterifying an acyl-group to the sn-2 position of the glycerol backbone. PA is then transferred to the inner mitochondrial membrane to continue cardiolipin synthesis. Fourth, magnesium-dependent phosphatidate cytidylyltransferase catalyzes the conversion of PA into CDP-diacylglycerol. Fifth, CDP-diacylglycerol--glycerol-3-phosphate 3-phosphatidyltransferase synthesizes phosphatidylglycerophosphate (PGP). Sixth, phosphatidylglycerophosphatase and protein-tyrosine phosphatase dephosphorylates PGP to form phosphatidylglycerol (PG). Last, cardiolipin synthase catalyzes the synthesis of cardiolipin by transferring a phosphatidyl group from a second CDP-diacylglycerol to PG. It requires a divalent metal cation cofactor.

Proteins
Glycerol-3-phosphate dehydrogenase [NAD(+)], cytoplasmic (GPD1, P21695); 1-Acyl-sn-glycerol-3-phosphate acyltransferase epsilon (AGPAT5, Q9NUQ2); Phosphatidate cytidylyltransferase 2 (CDS2, O95674); CDP-diacylglycerol--glycerol-3-phosphate 3-phosphatidyltransferase, mitochondrial (PGS1, Q32NB8); Phosphatidylglycerophosphatase and protein-tyrosine phosphatase 1 (PTPMT1, Q8WUK0); Cardiolipin synthase (CRLS1, Q9UJA2); Glycerol-3-phosphate acyltransferase

Genes in the diagram
GPAM

Metabolites
CDP-DG(i-17:0/i-21:0); Coenzyme A; Cytidine monophosphate; Cytidine triphosphate; Decanoyl-CoA; Dihydroxyacetone phosphate; Glycerol 3-phosphate; Hydrogen Ion; Isopentadecanoyl-CoA; LysoPA(10:0/0:0); NAD; NADH; PA(10:0/i-15:0); PG(16:0/16:0); Phosphate; Pyrophosphate; Water

Reactions among these elements
1. Dihydroxyacetone phosphate + NADH => Glycerol 3-phosphate + NAD; catalyst: Glycerol-3-phosphate dehydrogenase [NAD(+)], cytoplasmic (GPD1)
2. Decanoyl-CoA + Glycerol 3-phosphate => Coenzyme A + LysoPA(10:0/0:0); catalyst: Glycerol-3-phosphate acyltransferase (GPAM), glycerol-3-phosphate acyltransferase
3. LysoPA(10:0/0:0) + Isopentadecanoyl-CoA => Coenzyme A + PA(10:0/i-15:0); catalyst: 1-Acyl-sn-glycerol-3-phosphate acyltransferase epsilon

References
PMID 16678169, PMID 21173190, PMID 22409430, PMID 18238778, PMID 16460752, PMID 24549054, PMID 7772607, PMID 14702039, PMID 17974005